SRR9275041.asm1 (Gibbons-Lab/2021_microbiome_course_data): Exchange and demand reactions
Organism: an organism or community that the file does not name
232 reactions.

Boundary reactions, cytosol, leaves the system: 2-Octaprenyl-6-hydroxyphenol; P-Cresol; Lipoate (protein bound).
Boundary reactions, extracellular space, both ways: (S)-Propane-1,2-diol; 1,5-Diaminopentane; 2,5-diketo-D-gluconate; 2-Aminoethylphosphonate; 2-Dehydro-D-gluconate; N 2 methyl 3 5 dinitrophenyl 4 methyl 3 5 dinitroaniline; 2 methylpropanoic acid; 2-Phosphoglycolate; N N bis 3 5 dinitrotolyl amine; 3 methylbutanoic acid; 3-Oxoadipate; 4-Aminobutanoate; 4-Amino-5-hydroxymethyl-2-methylpyrimidine; 4-Hydroxy-benzyl alcohol; 4-Hydroxybenzoate; Trans 4 Hydroxy L proline; 5'-deoxyribose; L-alanine-L-glutamate; Alpha L Arabinan; L-Cysteate; 3 hydroxy 5Z 8Z tetradecedienic acid; D-Arabitol; L Arabinitol; Acetoacetate; Acetaldehyde; N-Acetyl-D-glucosamine; N-Acetyl-D-mannosamine; N-Acetylneuraminate; R Acetoin; Acetamide; Adenine; 2-Oxoglutarate; Beta-Alanine; Ala L asp L; Ala L glu L; D-Alanine; L-Alanine; N-Acetyl-D-glucosamine(anhydrous)N-Acetylmuramic acid; L-Arabinose; Alpha-L-Arabinan (3 subunits); Arbutin 6-phosphate; Arbutin; L-Arginine; L-Ascorbate; L-Asparagine; Arsenite; L-Aspartate; Beta Alaninamide; Biotin; Benzyl alcohol; Calcium; Cellobiose; Cys Gly; Choline; Choline sulfate; Chsterol c; N,N'-diacetylchitobiose; Citrate; Chloride; CO2; Carbon monoxide; Coenzyme A; Co2+; Creatine cytosol; L-Carnitine; Creatinine; Copper; L-Cysteine; Cytidine; Decanoate (n-C10:0); Dextrin; 4,5-dihydroxy-2,3-pentanedione; Diacetyl; Deoxyribose; 1-deoxy-D-xylulose; Enterochelin; Ethanolamine; Fe2+; Iron (Fe3+); Fe(III)dicitrate; Ferrypyoverdine P putida KT2440 specific; Fe-enterobactin; Folate; N-Formimidoyl-L-glutamate; D-Fructose; L-fuculose; Sn-Glycero-3-phosphocholine; Sn-Glycero-3-phosphoethanolamine; Glycerophosphoglycerol; Sn-Glycero-3-phospho-1-inositol; Glycerophosphoserine; Beta D-Galactose; D-Galactose; Galactitol; D-Glucosamine; Glycolaldehyde; D-Glucose; Alpha D-glucose; D-Glucarate; L-Glutamine; L-Glutamate; Beta-1,3/1,4-glucan (Barley, n=4, Glc beta1->3,4 Glc); Beta-1,3/1,4-glucan (Barley, n=6, Glc beta1->3,4 Glc); Glutarate; Gly asn L; Gly asp L; Glycine; Gly glu L; Gly pro L C7H12N2O3; D-Glyceraldehyde; Glycine betaine; Glycerol 3-phosphate; Glycerol; Glycolate; Reduced glutathione; Guanine; H2O; Hydrogen sulfide; H+; Bicarbonate; Hexanesulfonate; 3-[(3aS,4S,5R,7aS)-5-hydroxy-7a-methyl-1-oxo-octahydro-1H-indene-4-carboxylate; L-Histidine; L-Homoserine; Hexanoate (n-C6:0); Hypoxanthine; Isobutanol; Isocitrate; Indole 3 acetaldehyde; L-Isoleucine; Indole 3 acetate; Myo-Inositol; Iron bound extracellular staphyloferrin A; Iron bound extracellular staphyloferrin B; Potassium; Lactose; L-Leucine; Lipoate; Laminaribiose; L-Lysine; D-Malate; L-Malate; Maltose; Maltoheptaose; Maltohexaose; Maltotriose; Maltotetraose; D-Mannose; Mannobiose (beta-1,4); Mannotriose (beta-1,4).
Boundary reactions, extracellular space, both ways: Melibiose; Methanol; Met L ala L C8H16N2O3S; D-Methionine; L-Methionine; L methionine R oxide; L Methionine S oxide; L-methionine-R-sulfoxide; L-Methionine Sulfoxide; Magnesium; S-Methyl-L-methionine; Manganese; D-Mannitol; Molybdate; Methanesulfonate; Ammonium; Nitrite; Nitrate; O2; Octanoate (n-C8:0); Ornithine; Oxalate; Phenylacetaldehyde; Phenylethyl alcohol; Phenethylamine; L-Phenylalanine; Protoheme; Phosphate; Propionate (n-C3:0); Propanoyl phosphate; Diphosphate; L-Proline; Proline-histidine-glutamine tripeptide; Putrescine; Pyoverdine P putida specific; Raffinose; Ribitol; D-Ribose; Riboflavin C17H20N4O6; L-Rhamnose; Sulfur; Salmochelin-S4; Salmochelin-S4-Fe-III; D-Sorbitol; Selenate; D-Serine; L-Serine; Serine-glutamine-glycine tripeptide; Shikimate; Selenite; Sulfite; Sulfate; Spermidine; Staphyloferrin A; Staphyloferrin B; Succinate; Sucrose; L-tartrate; Taurine; Tetrathionate; Thiamin; L-Threonine; 2 4 6 Trinitrotoluene; Trehalose; L-Tryptophan; Thiosulfate; L-Tyrosine; Undecaprenyl diphosphate; Undecaprenyl phosphate; Uracil; Urate; Urea; L-Valine; Xanthine; Xylotriose; D-Xylose; Xylan (4 backbone units, 1 glcur side chain); Xylobiose; Zinc.